Glycolysis / Gluconeogenesis in Enterococcus gilvus ATCC BAA 350
Subsystem of EMBL GEMs Enterococcus gilvus ATCC BAA 350, a genome-scale metabolic model of Enterococcus gilvus ATCC BAA 350. It holds 22 reactions and 38 genes.
The model file names no subsystems; reactions are grouped by the subsystem or pathway that their identifiers have in BiGG, VMH, KEGG or MetaCyc, so a group may be only a fragment of its pathway.

reaction | equation | compartment | EC | gene rule | PMID
ENO: Enolase | D-Glycerate 2-phosphate <-> H2O + Phosphoenolpyruvate | cytosol | 4.2.1.11 | WP_010781117.1 or WP_010781890.1 | -
PYK: Pyruvate kinase | ADP + H+ + Phosphoenolpyruvate -> ATP + Pyruvate | cytosol | 2.7.1.40 | WP_010780579.1 | -
LDH_L: L-lactate dehydrogenase | L-Lactate + NAD+ <-> H+ + NADH + Pyruvate | cytosol | 1.1.1.27 | EGCR1_RS10980 [WP_010779615_1] or WP_010781320.1 | -
PDH: Pyruvate dehydrogenase | CoA + NAD+ + Pyruvate -> Acetyl-CoA + CO2 + NADH | cytosol | 2.3.1.12 | (EGCR1_RS05885 [WP_010780692_1] and WP_010780693.1 and WP_010780694.1) or (pdhA [WP_010780691_1] and EGCR1_RS05885 [WP_010780692_1] and WP_010780693.1 and WP_010780694.1) | -
PPS: Phosphoenolpyruvate synthase | ATP + H2O + Pyruvate -> AMP + 2 H+ + Phosphoenolpyruvate + Phosphate | cytosol | 2.7.9.2 | WP_010779278.1 | -
GCCc: Glycine-cleavage complex | NAD+ + Dihydrolipolprotein -> H+ + NADH + Lipoylprotein | cytosol | 1.8.1.4 | WP_010778722.1 or WP_010780694.1 or WP_010782235.1 | -
PGM: Phosphoglycerate mutase | D-Glycerate 2-phosphate <-> 3-Phospho-D-glycerate | cytosol | 5.4.2.12 | WP_010778763.1 or WP_010779128.1 or WP_010779208.1 or WP_010779465.1 or WP_010781321.1 or gpmA [WP_010782068_1] | -
PGK: Phosphoglycerate kinase | 3-Phospho-D-glycerate + ATP <-> 3-Phospho-D-glyceroyl phosphate + ADP | cytosol | 2.7.2.3 | WP_010779059.1 or WP_010781119.1 | -
GAPD: Glyceraldehyde-3-phosphate dehydrogenase | Glyceraldehyde 3-phosphate + NAD+ + Phosphate <-> 3-Phospho-D-glyceroyl phosphate + H+ + NADH | cytosol | 1.2.1.59 | gap [WP_010780821_1] or gap [WP_010781120_1] | -
F6PA: Fructose 6-phosphate aldolase | D-Fructose 6-phosphate <-> Dihydroxyacetone + Glyceraldehyde 3-phosphate | cytosol | 4.1.2 | WP_010779107.1 | -
FBA: Fructose-bisphosphate aldolase | D-Fructose 1,6-bisphosphate <-> Dihydroxyacetone phosphate + Glyceraldehyde 3-phosphate | cytosol | 4.1.2.13 | EGCR1_RS15410 [WP_010779145_1] or WP_010779551.1 or EGCR1_RS03660 [WP_010781086_1] | -
TPI: Triose-phosphate isomerase | Dihydroxyacetone phosphate <-> Glyceraldehyde 3-phosphate | cytosol | 5.3.1.1 | WP_010779059.1 or WP_010781118.1 or WP_010781830.1 | -
FBP: Fructose-bisphosphatase | D-Fructose 1,6-bisphosphate + H2O -> D-Fructose 6-phosphate + Phosphate | cytosol | 3.1.3.11 | WP_010781492.1 | -
PFK: Phosphofructokinase | ATP + D-Fructose 6-phosphate -> ADP + D-Fructose 1,6-bisphosphate + H+ | cytosol | 2.7.1.11 | pfkA [WP_010780578_1] | -
PGI: Glucose-6-phosphate isomerase | D-Glucose 6-phosphate <-> D-Fructose 6-phosphate | cytosol | 5.3.1.9 | EGCR1_RS06615 [WP_010780539_1] | -
G6PP: Glucose-6-phosphate phosphatase | D-Glucose 6-phosphate + H2O -> D-Glucose + Phosphate | cytosol | 3.1.3.9 | WP_010781769.1 | -
HEX1: Hexokinase (D-glucose:ATP) | ATP + D-Glucose -> ADP + D-Glucose 6-phosphate + H+ | cytosol | 2.7.1.2 | WP_010780344.1 | -
GLBRAN2: 1,4-alpha-glucan branching enzyme (glycogen -> bglycogen) | Glycogen -> Branching glycogen | cytosol | 2.4.1.18 | WP_044926130.1 | -
GLDBRAN2: Glycogen debranching enzyme (bglycogen -> glycogen) | Branching glycogen -> Glycogen | cytosol | 2.4.1.18 | - | -
GLCP: Glycogen phosphorylase | Glycogen + Phosphate -> D-Glucose 1-phosphate | cytosol | - | WP_010780916.1 or WP_044926130.1 | -
GLGC: Glucose-1-phosphate adenylyltransferase | ATP + D-Glucose 1-phosphate + H+ -> ADPglucose + Diphosphate | cytosol | 2.7.7.27 | glgD [WP_010780918_1] or galU [WP_044926408_1] or WP_044926495.1 | -
GLCS1: Glycogen synthase (ADPGlc) | ADPglucose -> ADP + Glycogen + H+ | cytosol | 2.4.1.21 | WP_010780917.1 | -